Atrazine degradation in Lactiplantibacillus plantarum WCFS1
Subsystem of Lactobacillus plantarum WCFS1 (Tjmoutinho/Lactobacillus), a genome-scale metabolic model of Lactiplantibacillus plantarum WCFS1. It holds 3 reactions and 1 gene.
The model file names no subsystems; reactions are grouped by the subsystem or pathway that their identifiers have in BiGG, VMH, KEGG or MetaCyc, so a group may be only a fragment of its pathway.

1. rxn04779 (rxn04779_c), EC 3.5.4.-
   H2O + H+ + Cyromazine ⇌ NH3 + N-Cyclopropylammeline  (cytosol)
   Genes: 220668_._9_._peg_._1804

2. rxn04780 (rxn04780_c), EC 3.5.4.-
   H2O + H+ + N-Cyclopropylammeline ⇌ NH3 + N-Cyclopropylammelide  (cytosol)
   Genes: 220668_._9_._peg_._1804

3. rxn04781 (rxn04781_c), EC 3.5.4.-
   H2O + H+ + N-Cyclopropylammelide ⇌ Cyanuric acid + Cyclopropylamine  (cytosol)
   Genes: 220668_._9_._peg_._1804